Pathway: Nicotinate and nicotinamide metabolism - Prochlorococcus marinus MIT 9312
KEGG pathway pmi00760
Organism: Prochlorococcus marinus MIT 9312 (Prokaryotes > Bacteria > Cyanobacteriota > Prochlorococcus)
Derived from the reference map by orthology, which does not show that the pathway is active here.
Class: Metabolism > Metabolism of cofactors and vitamins

NAD biosynthesis, aspartate => quinolinate => NAD (module M00115, complete in this genome):
1) L-Aspartate => Iminoaspartate. L-Aspartate + Oxygen <=> Iminoaspartate + Hydrogen peroxide (R00481, EC 1.4.3.16). Catalysed by L-aspartate oxidase: PMT9312_0104.
2) Iminoaspartate => Quinolinate. Quinolinate + 2 H2O + Orthophosphate <=> Iminoaspartate + Glycerone phosphate (R04292, EC 2.5.1.72). Catalysed by quinolinate synthase: PMT9312_0678.
3) Quinolinate => Nicotinate D-ribonucleotide. Nicotinate D-ribonucleotide + Diphosphate + CO2 <=> Quinolinate + 5-Phospho-alpha-D-ribose 1-diphosphate (R03348, EC 2.4.2.19). Catalysed by nicotinate-nucleotide pyrophosphorylase (carboxylating): PMT9312_0190.
4) Nicotinate D-ribonucleotide <=> Deamino-NAD+. ATP + Nicotinate D-ribonucleotide <=> Diphosphate + Deamino-NAD+ (R03005, EC 2.7.7.18). Catalysed by nicotinate-nucleotide adenylyltransferase: PMT9312_1538.
5) Deamino-NAD+ => NAD+. ATP + Deamino-NAD+ + L-Glutamine + H2O <=> AMP + Diphosphate + NAD+ + L-Glutamate (R00257, EC 6.3.5.1). Catalysed by NAD+ synthase (glutamine-hydrolysing): PMT9312_1539.

Further reactions:
- Nicotinate D-ribonucleotide => Nicotinate D-ribonucleoside. Nicotinate D-ribonucleotide + H2O <=> Nicotinate D-ribonucleoside + Orthophosphate (R03346, EC 3.1.3.5). Catalysed by 5'/3'-nucleotidase: PMT9312_1365.
- Nicotinamide D-ribonucleotide <=> NAD+. ATP + Nicotinamide D-ribonucleotide <=> Diphosphate + NAD+ (R00137, EC 2.7.7.18). Catalysed by nicotinate-nucleotide adenylyltransferase: PMT9312_1538.
- NAD+ => NADP+. ATP + NAD+ <=> ADP + NADP+ (R00104, EC 2.7.1.23). Catalysed by NAD+ kinase: PMT9312_0158, PMT9312_1363.
- NAD+ <=> NADP+. NADPH + NAD+ + H+ <=> NADP+ + NADH + H+ (R13176, EC 7.1.1.1). Catalysed by proton-translocating NAD(P)+ transhydrogenase subunit alpha: PMT9312_1243, PMT9312_1244; proton-translocating NAD(P)+ transhydrogenase subunit beta: PMT9312_1242.
- Nicotinamide D-ribonucleotide => Nicotinamide-beta-riboside. Nicotinamide D-ribonucleotide + H2O <=> Nicotinamide-beta-riboside + Orthophosphate (R02323, EC 3.1.3.5). Catalysed by 5'/3'-nucleotidase: PMT9312_1365.

Modules complete in this genome:
- NAD biosynthesis, aspartate => quinolinate => NAD (M00115)
